Biosynthesis of secondary metabolites - Pseudomonas chlororaphis subsp. aurantiaca (part 2 of 3)
KEGG pathway pcp01110
Organism: Pseudomonas chlororaphis subsp. aurantiaca (Prokaryotes > Bacteria > other Gammaproteobacteria > Pseudomonas)
Projected from a reference pathway through KEGG orthologs, so not all of it need apply to this organism.

[Pyocyanine biosynthesis, chorismate => pyocyanine (module M00835, partly present)]
5) (1R,5aS,6R)-4a-Hydroxy-1,4,4a,5,5a,6,9,10a-octahydrophenazine-1,6-dicarboxylate <=> (1R,6R)-1,4,5,5a,6,9-Hexahydrophenazine-1,6-dicarboxylate. (1R,5aS,6R)-4a-Hydroxy-1,4,4a,5,5a,6,9,10a-octahydrophenazine-1,6-dicarboxylate <=> (1R,6R)-1,4,5,5a,6,9-Hexahydrophenazine-1,6-dicarboxylate + H2O (R11569). Catalysed by phenazine biosynthesis protein: JM49_05470, JM49_05475.
6) (1R,6R)-1,4,5,5a,6,9-Hexahydrophenazine-1,6-dicarboxylate => (1R,10aS)-1,4,10,10a-Tetrahydrophenazine-1-carboxylate. (1R,6R)-1,4,5,5a,6,9-Hexahydrophenazine-1,6-dicarboxylate + Oxygen <=> (1R,10aS)-1,4,10,10a-Tetrahydrophenazine-1-carboxylate + Hydrogen peroxide + CO2 (R11570). Non-enzymatic.
7) (1R,10aS)-1,4,10,10a-Tetrahydrophenazine-1-carboxylate <=> (10aS)-10,10a-Dihydrophenazine-1-carboxylate. (1R,10aS)-1,4,10,10a-Tetrahydrophenazine-1-carboxylate + Oxygen <=> (10aS)-10,10a-Dihydrophenazine-1-carboxylate + Hydrogen peroxide (R11491, EC 1.10.3.16). Catalysed by dihydrophenazinedicarboxylate synthase: JM49_05445.
8) (10aS)-10,10a-Dihydrophenazine-1-carboxylate <=> 5,10-Dihydrophenazine-1-carboxylate (R11576). Non-enzymatic.
9) 5,10-Dihydrophenazine-1-carboxylate => Phenazine-1-carboxylate. 5,10-Dihydrophenazine-1-carboxylate + Oxygen <=> Phenazine-1-carboxylate + Hydrogen peroxide (R11577). Non-enzymatic.
10) Phenazine-1-carboxylate <=> 5-Methylphenazine-1-carboxylate. Reaction R11533. No gene is listed for this step.
11) 5-Methylphenazine-1-carboxylate <=> Pyocyanine. Reaction R11346. No gene is listed for this step.

[Glyoxylate cycle (module M00012, partly present)]
1) Acetyl-CoA + Oxaloacetate <=> Citrate. Citrate + CoA <=> Acetyl-CoA + H2O + Oxaloacetate (R00351, EC 2.3.3.1, 2.3.3.5). Catalysed by citrate synthase: gltA (JM49_21735); 2-methylcitrate synthase: JM49_20910.
2) Citrate <=> cis-Aconitate. Citrate <=> cis-Aconitate + H2O (R01325, EC 4.2.1.3). Catalysed by aconitate hydratase 2 / 2-methylisocitrate dehydratase: JM49_17785; aconitate hydratase A / 2-methylisocitrate dehydratase: JM49_20560.
3) cis-Aconitate <=> Isocitrate. Isocitrate <=> cis-Aconitate + H2O (R01900, EC 4.2.1.3). Catalysed by aconitate hydratase 2 / 2-methylisocitrate dehydratase: JM49_17785; aconitate hydratase A / 2-methylisocitrate dehydratase: JM49_20560.
4) Isocitrate <=> Glyoxylate. Isocitrate <=> Succinate + Glyoxylate (R00479, EC 4.1.3.1). Catalysed by isocitrate/methylisocitrate lyase: JM49_11690.
5) Acetyl-CoA + Glyoxylate <=> (S)-Malate. (S)-Malate + CoA <=> Acetyl-CoA + H2O + Glyoxylate (R00472, EC 2.3.3.9). Catalysed by malate synthase: JM49_02870.
6) (S)-Malate <=> Oxaloacetate. Reaction R00342. No gene is listed for this step.

[Trehalose biosynthesis, D-glucose-1P => trehalose (module M00565, partly present)]
1) D-Glucose 1-phosphate <=> ADP-glucose. Reaction R00948. No gene is listed for this step.
2) ADP-glucose <=> Amylose. ADP-glucose + Amylose <=> ADP + Amylose (R02421, EC 2.4.1.21). Catalysed by starch synthase: JM49_16300.
3) Amylose <=> Starch (R02110, EC 2.4.1.18). Catalysed by 1,4-alpha-glucan branching enzyme: JM49_16375.
4) Starch <=> Maltodextrin. Starch + n H2O <=> (n+1) Maltodextrin (R11261, EC 3.2.1.68). Catalysed by isoamylase: JM49_16325.
5) Maltodextrin <=> 1-alpha-D-[(1->4)-alpha-D-Glucosyl](n-1)-alpha-D-glucopyranoside (R01824, EC 5.4.99.15). Catalysed by (1->4)-alpha-D-glucan 1-alpha-D-glucosylmutase: JM49_16315.
6) 1-alpha-D-[(1->4)-alpha-D-Glucosyl](n-1)-alpha-D-glucopyranoside <=> alpha,alpha-Trehalose. 1-alpha-D-[(1->4)-alpha-D-Glucosyl](n-1)-alpha-D-glucopyranoside + H2O <=> alpha,alpha-Trehalose + Maltodextrin (R11256, EC 3.2.1.141). Catalysed by maltooligosyltrehalose trehalohydrolase: JM49_16305.

[Ornithine-ammonia cycle (module M00978, partly present)]
1) Ammonia <=> L-Glutamine. ATP + L-Glutamate + Ammonia <=> ADP + Orthophosphate + L-Glutamine (R00253, EC 6.3.1.2). Catalysed by glutamine synthetase: JM49_01710, JM49_01720, JM49_08420, JM49_18670, JM49_19100, JM49_19620, glnA (JM49_28410).
2) L-Glutamine <=> Carbamoyl phosphate. 2 ATP + L-Glutamine + HCO3- + H2O <=> 2 ADP + Orthophosphate + L-Glutamate + Carbamoyl phosphate (R00575, EC 6.3.5.5). Catalysed by carbamoyl-phosphate synthase large subunit: carB (JM49_26165); carbamoyl-phosphate synthase small subunit: JM49_26170.
3) Carbamoyl phosphate <=> L-Citrulline. Carbamoyl phosphate + L-Ornithine <=> Orthophosphate + L-Citrulline (R01398, EC 2.1.3.3). Catalysed by ornithine carbamoyltransferase: JM49_06895, JM49_07735.
4) L-Citrulline <=> N-(L-Arginino)succinate. ATP + L-Citrulline + L-Aspartate <=> AMP + Diphosphate + N-(L-Arginino)succinate (R01954, EC 6.3.4.5). Catalysed by argininosuccinate synthase: JM49_06950.
5) N-(L-Arginino)succinate <=> L-Arginine. N-(L-Arginino)succinate <=> Fumarate + L-Arginine (R01086, EC 4.3.2.1). Catalysed by argininosuccinate lyase: JM49_01325.
6) L-Arginine <=> CO2 + Ammonia. Reaction R13308. No gene is listed for this step.

[C10-C20 isoprenoid biosynthesis, bacteria (module M00364, partly present)]
1) Dimethylallyl diphosphate + Isopentenyl diphosphate <=> Geranyl diphosphate. Dimethylallyl diphosphate + Isopentenyl diphosphate <=> Diphosphate + Geranyl diphosphate (R01658, EC 2.5.1.1). Catalysed by geranylgeranyl diphosphate synthase, type II: JM49_03815.
2) Geranyl diphosphate + Isopentenyl diphosphate <=> trans,trans-Farnesyl diphosphate. Geranyl diphosphate + Isopentenyl diphosphate <=> Diphosphate + trans,trans-Farnesyl diphosphate (R02003, EC 2.5.1.10). Catalysed by geranylgeranyl diphosphate synthase, type II: JM49_03815.
3) trans,trans-Farnesyl diphosphate + Isopentenyl diphosphate <=> Geranylgeranyl diphosphate. trans,trans-Farnesyl diphosphate + Isopentenyl diphosphate <=> Diphosphate + Geranylgeranyl diphosphate (R02061, EC 2.5.1.29). Catalysed by geranylgeranyl diphosphate synthase, type II: JM49_03815.

[Zeaxanthin biosynthesis, lycopene => beta-carotene => zeaxanthin (module M01045, partly present)]
1) Lycopene <=> gamma-Carotene. Reaction R05341. No gene is listed for this step.
2) gamma-Carotene <=> beta-Carotene. Reaction R03824. No gene is listed for this step.
3) beta-Carotene <=> beta-Cryptoxanthin. beta-Carotene + 2 Reduced ferredoxin + H+ + Oxygen <=> beta-Cryptoxanthin + 2 Oxidized ferredoxin + H2O (R07558, EC 1.14.13.-). Catalysed by beta-carotene hydroxylase: JM49_06255.
4) beta-Cryptoxanthin <=> Zeaxanthin. beta-Cryptoxanthin + 2 Reduced ferredoxin + H+ + Oxygen <=> Zeaxanthin + 2 Oxidized ferredoxin + H2O (R07559, EC 1.14.13.-). Catalysed by beta-carotene hydroxylase: JM49_06255.

[Further reactions]
3-Oxo-OPC8-CoA <=> OPC6-CoA. OPC6-CoA + Acetyl-CoA <=> CoA + 3-Oxo-OPC8-CoA (R07891, EC 2.3.1.16). Catalysed by acetyl-CoA acyltransferase: JM49_09220, JM49_10575, fadA (JM49_20495).
3-Oxo-OPC6-CoA <=> OPC4-CoA. OPC4-CoA + Acetyl-CoA <=> CoA + 3-Oxo-OPC6-CoA (R07895, EC 2.3.1.16). Catalysed by acetyl-CoA acyltransferase: JM49_09220, JM49_10575, fadA.
3-Oxo-OPC4-CoA <=> (+)-7-Isojasmonic acid CoA. (+)-7-Isojasmonic acid CoA + Acetyl-CoA <=> CoA + 3-Oxo-OPC4-CoA (R07899, EC 2.3.1.16). Catalysed by acetyl-CoA acyltransferase: JM49_09220, JM49_10575, fadA.
Acetyl-CoA <=> Acetoacetyl-CoA. 2 Acetyl-CoA <=> CoA + Acetoacetyl-CoA (R00238, EC 2.3.1.16, 2.3.1.9). Catalysed by acetyl-CoA C-acetyltransferase: JM49_04975, JM49_15675, JM49_19220, JM49_21065, JM49_26870; acetyl-CoA acyltransferase: JM49_09220, JM49_10575, fadA.
trans-Anhydromevalonate 5-phosphate <=> Isopentenyl phosphate. trans-Anhydromevalonate 5-phosphate <=> Isopentenyl phosphate + CO2 (R12895, EC 4.1.1.126). Catalysed by flavin prenyltransferase: JM49_04010.
1,4-Dihydroxy-2-naphthoyl-CoA <=> 1,4-Dihydroxy-2-naphthoate. 1,4-Dihydroxy-2-naphthoyl-CoA + H2O <=> 1,4-Dihydroxy-2-naphthoate + CoA (R07262, EC 3.1.2.28). Catalysed by 1,4-dihydroxy-2-naphthoyl-CoA hydrolase: JM49_21570.
2-Phosphoglycolate <=> Glycolate. 2-Phosphoglycolate + H2O <=> Glycolate + Orthophosphate (R01334, EC 3.1.3.18). Catalysed by phosphoglycolate phosphatase: JM49_03210, JM49_17530, JM49_21330, JM49_30310.
Glycolate + Oxygen <=> Glyoxylate + Hydrogen peroxide (R00475, EC 1.1.3.15). Catalysed by glycolate dehydrogenase FAD-linked subunit: JM49_19525; glycolate dehydrogenase FAD-binding subunit: glcE (JM49_19530); glycolate dehydrogenase iron-sulfur subunit: glcF (JM49_19535).
Hydrogen peroxide <=> Oxygen. 2 Hydrogen peroxide <=> Oxygen + 2 H2O (R00009, EC 1.11.1.6). Catalysed by catalase: JM49_03570, JM49_04510, JM49_11400, katE (JM49_30185).
Glyoxylate + L-Glutamate <=> 2-Oxoglutarate + Glycine. Glycine + 2-Oxoglutarate <=> Glyoxylate + L-Glutamate (R00372, EC 2.6.1.-). Catalysed by 2-aminoadipate transaminase: JM49_09070.
Glycine <=> L-Serine. 5,10-Methylenetetrahydrofolate + Glycine + H2O <=> Tetrahydrofolate + L-Serine (R00945, EC 2.1.2.1). Catalysed by glycine hydroxymethyltransferase: glyA (JM49_02755), glyA (JM49_04570), glyA (JM49_06190).
Hydroxypyruvate <=> D-Glycerate. D-Glycerate + NAD+ <=> Hydroxypyruvate + NADH + H+ (R01388, EC 1.1.1.29, 1.1.1.81). Catalysed by glycerate dehydrogenase: JM49_05735; glyoxylate/hydroxypyruvate/2-ketogluconate reductase: JM49_25305; glyoxylate/hydroxypyruvate reductase: JM49_10210.
Hydroxypyruvate <=> D-Glycerate. D-Glycerate + NADP+ <=> Hydroxypyruvate + NADPH + H+ (R01392, EC 1.1.1.79, 1.1.1.81). Catalysed by glyoxylate/hydroxypyruvate/2-ketogluconate reductase: JM49_25305; glyoxylate/hydroxypyruvate reductase: JM49_10210.
Glycine <=> Ammonia. Glycine + Tetrahydrofolate + NAD+ <=> 5,10-Methylenetetrahydrofolate + Ammonia + CO2 + NADH + H+ (R01221, EC 1.4.1.27). Catalysed by glycine cleavage system P protein (glycine dehydrogenase): JM49_01610, JM49_07710; dihydrolipoyl dehydrogenase: JM49_00365, JM49_18440, JM49_21700; glycine cleavage system T protein (aminomethyltransferase): JM49_01585, gcvT (JM49_07700); glycine cleavage system H protein: JM49_01590, JM49_07715.
Demethylmenaquinol <=> Menaquinol. Demethylmenaquinol + S-Adenosyl-L-methionine <=> Menaquinol + S-Adenosyl-L-homocysteine (R09736, EC 2.1.1.163). Catalysed by demethylmenaquinone methyltransferase / 2-methoxy-6-polyprenyl-1,4-benzoquinol methylase: ubiE.
D-Fructose 6-phosphate <=> D-Mannose 6-phosphate. D-Mannose 6-phosphate <=> D-Fructose 6-phosphate (R00772, EC 5.3.1.8). Catalysed by mannose-1-phosphate guanylyltransferase / mannose-6-phosphate isomerase: JM49_04900, cpsB (JM49_09345), JM49_25180.
D-Mannose 6-phosphate <=> D-Mannose 1-phosphate (R01818, EC 5.4.2.8). Catalysed by phosphomannomutase / phosphoglucomutase: JM49_01035, JM49_09350.
D-Mannose 1-phosphate <=> GDP-mannose. GTP + D-Mannose 1-phosphate <=> Diphosphate + GDP-mannose (R00885, EC 2.7.7.13). Catalysed by mannose-1-phosphate guanylyltransferase / mannose-6-phosphate isomerase: JM49_04900, cpsB, JM49_25180.
Tetracycline <=> Chlortetracycline. Tetracycline + FADH2 + Cl- + Oxygen + H+ <=> Chlortetracycline + FAD + 2 H2O (R11478, EC 1.14.19.49). Catalysed by tetracycline 7-halogenase / FADH2 O2-dependent halogenase: JM49_15080.
Anthraniloyl-CoA <=> 2-Methylquinolin-4-ol. Anthraniloyl-CoA + 2 Malonyl-CoA <=> 2-Methylquinolin-4-ol + 3 CO2 + 3 CoA (R12049, EC 2.3.1.-). Catalysed by acyl carrier protein: JM49_05830, JM49_10385, JM49_21290, JM49_22560, JM49_27940, JM49_27945.
Indoleglycerol phosphate <=> Indole. Indoleglycerol phosphate <=> Indole + D-Glyceraldehyde 3-phosphate (R02340, EC 4.2.1.20). Catalysed by tryptophan synthase alpha chain: trpA; tryptophan synthase beta chain: JM49_30365.
L-Methionine <=> S-Adenosyl-L-methionine. Orthophosphate + Diphosphate + S-Adenosyl-L-methionine <=> ATP + L-Methionine + H2O (R00177, EC 2.5.1.6). Catalysed by S-adenosylmethionine synthetase: JM49_02440.
L-4-Hydroxyphenylglycine + L-Arginine + L-Serine <=> Nocardicin G. 5 ATP + 3 L-4-Hydroxyphenylglycine + L-Arginine + L-Serine + H2O <=> 5 AMP + 5 Diphosphate + Nocardicin G + L-4-Hydroxyphenylglycyl-L-arginine (R10880). Catalysed by MbtH protein: JM49_10030.
2-[(2-Aminoethylcarbamoyl)methyl]-2-hydroxybutanedioate <=> 2-[(L-Alanin-3-ylcarbamoyl)methyl]-3-(2-aminoethylcarbamoyl)-2-hydroxypropanoate. ATP + 2-[(2-Aminoethylcarbamoyl)methyl]-2-hydroxybutanedioate + L-2,3-Diaminopropanoate <=> AMP + Diphosphate + 2-[(L-Alanin-3-ylcarbamoyl)methyl]-3-(2-aminoethylcarbamoyl)-2-hydroxypropanoate (R12311, EC 6.3.2.55). Catalysed by 2-[(L-alanin-3-ylcarbamoyl)methyl]-3-(2-aminoethylcarbamoyl)-2-hydroxypropanoate/diaminobutyryl-citryl-ethanolamine synthase: JM49_14860.
2-[(L-Alanin-3-ylcarbamoyl)methyl]-3-(2-aminoethylcarbamoyl)-2-hydroxypropanoate <=> Staphyloferrin B. ATP + 2-[(L-Alanin-3-ylcarbamoyl)methyl]-3-(2-aminoethylcarbamoyl)-2-hydroxypropanoate + 2-Oxoglutarate <=> AMP + Diphosphate + Staphyloferrin B (R12312, EC 6.3.2.56). Catalysed by staphyloferrin B/achromobactin synthase: JM49_14870.
L-Arogenate <=> L-Phenylalanine. L-Arogenate <=> L-Phenylalanine + H2O + CO2 (R00691, EC 4.2.1.51, 4.2.1.91). Catalysed by cyclohexadienyl dehydratase: JM49_22955; chorismate mutase / prephenate dehydratase: JM49_09310.
3-Dehydroshikimate <=> 3,4-Dihydroxybenzoate. 3-Dehydroshikimate <=> 3,4-Dihydroxybenzoate + H2O (R01627, EC 4.2.1.118). Catalysed by 3-dehydroshikimate dehydratase: JM49_04390.
L-Glutamate + L-Cysteine => gamma-L-Glutamyl-L-cysteine. ATP + L-Glutamate + L-Cysteine <=> ADP + Orthophosphate + gamma-L-Glutamyl-L-cysteine (R00894, EC 6.3.2.2). Catalysed by glutamate---cysteine ligase: JM49_29070.
trans,trans-Farnesyl diphosphate <=> di-trans,poly-cis-Undecaprenyl diphosphate. trans,trans-Farnesyl diphosphate + 8 Isopentenyl diphosphate <=> di-trans,poly-cis-Undecaprenyl diphosphate + 8 Diphosphate (R06447, EC 2.5.1.31). Catalysed by undecaprenyl diphosphate synthase: JM49_24405.
trans,trans-Farnesyl diphosphate <=> all-trans-Octaprenyl diphosphate. trans,trans-Farnesyl diphosphate + 5 Isopentenyl diphosphate <=> all-trans-Octaprenyl diphosphate + 5 Diphosphate (R09248, EC 2.5.1.90). Catalysed by octaprenyl-diphosphate synthase: JM49_04650.
Acyl-carrier protein + Malonyl-CoA <=> Malonyl-[acyl-carrier protein]. Malonyl-CoA + Acyl-carrier protein <=> CoA + Malonyl-[acyl-carrier protein] (R01626, EC 2.3.1.39). Catalysed by [acyl-carrier-protein] S-malonyltransferase: JM49_21300.
Acetyl-CoA <=> Malonyl-CoA. ATP + Acetyl-CoA + HCO3- <=> ADP + Orthophosphate + Malonyl-CoA (R00742, EC 6.4.1.2). Catalysed by acetyl-CoA carboxylase, biotin carboxylase subunit: JM49_27055; acetyl-CoA carboxylase carboxyl transferase subunit alpha: JM49_24345; acetyl-CoA carboxylase carboxyl transferase subunit beta: JM49_20125; acetyl-CoA carboxylase biotin carboxyl carrier protein: JM49_27050.
Acetaldehyde <=> Acetate. Acetaldehyde + NAD+ + H2O <=> Acetate + NADH + H+ (R00710, EC 1.2.1.3). Catalysed by aldehyde dehydrogenase (NAD+): JM49_17595.
Acetate <=> Acetyl-CoA. ATP + Acetate + CoA <=> AMP + Diphosphate + Acetyl-CoA (R00235, EC 6.2.1.1). Catalysed by acetyl-CoA synthetase: JM49_04985, JM49_08245, JM49_15685.
Propanoyl-CoA + Acetyl-CoA <=> 2-Methylacetoacetyl-CoA. Propanoyl-CoA + Acetyl-CoA <=> CoA + 2-Methylacetoacetyl-CoA (R00927, EC 2.3.1.16). Catalysed by acetyl-CoA acyltransferase: JM49_09220, JM49_10575, fadA.
cis-beta-D-Glucosyl-2-hydroxycinnamate <=> cis-2-Hydroxycinnamate. cis-beta-D-Glucosyl-2-hydroxycinnamate + H2O <=> cis-2-Hydroxycinnamate + D-Glucose (R04998, EC 3.2.1.21). Catalysed by beta-glucosidase: JM49_23440.
Acetaldehyde <=> Acetate. Acetaldehyde + NADP+ + H2O <=> Acetate + NADPH + H+ (R00711, EC 1.2.1.-). Catalysed by aldehyde dehydrogenase: JM49_03995.
Malonyl-CoA <=> Dodecanoyl-[acyl-carrier protein]. Malonyl-CoA + Acetyl-CoA <=> Dodecanoyl-[acyl-carrier protein] (R11671). Catalysed by 3-oxoacyl-[acyl-carrier protein] reductase: JM49_05850, fabG (JM49_07005), JM49_14485, JM49_20970, fabG (JM49_21295), fabG (JM49_26875), fabG (JM49_28020), JM49_29135; [acyl-carrier-protein] S-malonyltransferase: JM49_21300.
4-Hydroxybenzoyl-CoA <=> 4-Hydroxybenzoate. 4-Hydroxybenzoyl-CoA + H2O <=> 4-Hydroxybenzoate + CoA (R01301, EC 3.1.2.23). Catalysed by 4-hydroxybenzoyl-CoA thioesterase: JM49_07435.
L-Aspartate <=> Oxaloacetate. L-Aspartate + 2-Oxoglutarate <=> Oxaloacetate + L-Glutamate (R00355, EC 2.6.1.1). Catalysed by aspartate aminotransferase: JM49_22320.
Oxaloacetate <=> Phosphoenolpyruvate. ATP + Oxaloacetate <=> ADP + Phosphoenolpyruvate + CO2 (R00341, EC 4.1.1.49). Catalysed by phosphoenolpyruvate carboxykinase (ATP): JM49_29020.
Pyruvate <=> Phosphoenolpyruvate. ATP + Pyruvate + H2O <=> AMP + Phosphoenolpyruvate + Orthophosphate (R00199, EC 2.7.9.2). Catalysed by pyruvate, water dikinase: JM49_20885.
Pyruvate <=> Phosphoenolpyruvate. ATP + Pyruvate <=> ADP + Phosphoenolpyruvate (R00200, EC 2.7.1.40). Catalysed by pyruvate kinase: JM49_07240, JM49_21880.
Pyruvate <=> Acetyl-CoA. Pyruvate + CoA + NAD+ <=> Acetyl-CoA + CO2 + NADH + H+ (R00209, EC 1.2.1.104). Catalysed by pyruvate dehydrogenase E1 component: aceE (JM49_27835); dihydrolipoyl dehydrogenase: JM49_00365, JM49_18440, JM49_21700; pyruvate dehydrogenase E2 component (dihydrolipoyllysine-residue acetyltransferase): JM49_19765, JM49_27840.
4-Coumarate <=> 4-Hydroxystyrene. 4-Coumarate <=> 4-Hydroxystyrene + CO2 (R02952, EC 4.1.1.102). Catalysed by flavin prenyltransferase: JM49_04010.
Feruloyl-CoA <=> 4-Hydroxy-3-methoxyphenyl-beta-hydroxypropanoyl-CoA. Feruloyl-CoA + H2O <=> 4-Hydroxy-3-methoxyphenyl-beta-hydroxypropanoyl-CoA (R05772, EC 4.1.2.61). Catalysed by feruloyl-CoA hydratase/lyase: JM49_12990.
4-Hydroxy-3-methoxyphenyl-beta-hydroxypropanoyl-CoA <=> 4-Hydroxy-3-methoxy-benzaldehyde. 4-Hydroxy-3-methoxyphenyl-beta-hydroxypropanoyl-CoA <=> 4-Hydroxy-3-methoxy-benzaldehyde + Acetyl-CoA (R05773, EC 4.1.2.61). Catalysed by feruloyl-CoA hydratase/lyase: JM49_12990.
Sinapyl alcohol <=> Syringyl lignin (R03919, EC 1.11.1.21). Catalysed by catalase-peroxidase: JM49_10720.
Dopamine <=> 3,4-Dihydroxyphenylacetaldehyde. Dopamine + H2O + Oxygen <=> 3,4-Dihydroxyphenylacetaldehyde + Ammonia + Hydrogen peroxide (R04300, EC 1.4.3.4). Catalysed by monoamine oxidase: JM49_15275, JM49_15295.
L-Tyrosine <=> 3,4-Dihydroxy-L-phenylalanine. L-Tyrosine + Oxygen <=> 3,4-Dihydroxy-L-phenylalanine + H2O (R00731, EC 1.14.18.1). Catalysed by tyrosinase: JM49_17640.
L-Tyrosine <=> 3-(4-Hydroxyphenyl)pyruvate. L-Tyrosine + 2-Oxoglutarate <=> 3-(4-Hydroxyphenyl)pyruvate + L-Glutamate (R00734, EC 2.6.1.1, 2.6.1.57, 2.6.1.9). Catalysed by aspartate aminotransferase: JM49_22320; histidinol-phosphate aminotransferase: JM49_09315, JM49_25630; aromatic-amino-acid transaminase: JM49_20265.
Tyramine <=> Dopamine. Tyramine + Oxygen + NADH + H+ <=> Dopamine + NAD+ + H2O (R02383, EC 1.14.18.1). Catalysed by tyrosinase: JM49_17640.
Coniferyl alcohol <=> Guaiacyl lignin (R02596, EC 1.11.1.21). Catalysed by catalase-peroxidase: JM49_10720.
4-Coumaryl alcohol <=> p-Hydroxyphenyl lignin (R04007, EC 1.11.1.21). Catalysed by catalase-peroxidase: JM49_10720.
Dimethylallyl diphosphate <=> tRNA containing 6-isopentenyladenosine. Dimethylallyl diphosphate + tRNA adenine <=> Diphosphate + tRNA containing 6-isopentenyladenosine (R01122, EC 2.5.1.75). Catalysed by tRNA dimethylallyltransferase: miaA (JM49_27555).
Dimethylallyl diphosphate <=> 1-Hydroxy-2-methyl-2-butenyl 4-diphosphate. Dimethylallyl diphosphate + 2 Oxidized ferredoxin + H2O <=> 1-Hydroxy-2-methyl-2-butenyl 4-diphosphate + 2 Reduced ferredoxin + 2 H+ (R08210, EC 1.17.7.4). Catalysed by 4-hydroxy-3-methylbut-2-en-1-yl diphosphate reductase: ispH.
Menaquinone <=> Menaquinol. Menaquinone + H+ + NADH <=> Menaquinol + NAD+ (R02964, EC 1.6.5.2). Catalysed by NAD(P)H dehydrogenase (quinone): JM49_13300, JM49_18765; NAD(P)H dehydrogenase (quinone): JM49_08570, JM49_12690, JM49_28815.
(1R,6R)-1,4,5,5a,6,9-Hexahydrophenazine-1,6-dicarboxylate <=> (1R,10aS)-1,4,10,10a-Tetrahydrophenazine-1,6-dicarboxylate. (1R,6R)-1,4,5,5a,6,9-Hexahydrophenazine-1,6-dicarboxylate + Oxygen <=> (1R,10aS)-1,4,10,10a-Tetrahydrophenazine-1,6-dicarboxylate + Hydrogen peroxide (R11489, EC 1.10.3.16). Catalysed by dihydrophenazinedicarboxylate synthase: JM49_05445.
(1R,10aS)-1,4,10,10a-Tetrahydrophenazine-1,6-dicarboxylate <=> (5aS)-5,5a-Dihydrophenazine-1,6-dicarboxylate. (1R,10aS)-1,4,10,10a-Tetrahydrophenazine-1,6-dicarboxylate + Oxygen <=> (5aS)-5,5a-Dihydrophenazine-1,6-dicarboxylate + Hydrogen peroxide (R11490, EC 1.10.3.16). Catalysed by dihydrophenazinedicarboxylate synthase: JM49_05445.
2,3-Dihydroxybenzoate <=> Enterochelin. 6 ATP + 3 2,3-Dihydroxybenzoate + 3 L-Serine <=> Enterochelin + 6 AMP + 6 Diphosphate (R07644, EC 6.3.2.14). Catalysed by enterobactin synthetase component D / holo-[acyl-carrier protein] synthase: JM49_08505, JM49_16060.
Isochorismate <=> Salicylate. Isochorismate <=> Salicylate + Pyruvate (R06602, EC 4.2.99.21). Catalysed by isochorismate pyruvate lyase: JM49_13675.
Phylloquinol <=> Phylloquinone. Phylloquinone + NADH + H+ <=> Phylloquinol + NAD+ (R03816, EC 1.6.5.2). Catalysed by NAD(P)H dehydrogenase (quinone): JM49_13300, JM49_18765; NAD(P)H dehydrogenase (quinone): JM49_08570, JM49_12690, JM49_28815.
L-Valine <=> 3-Methyl-2-oxobutanoic acid. L-Valine + Pyruvate <=> 3-Methyl-2-oxobutanoic acid + L-Alanine (R01215, EC 2.6.1.66). Catalysed by alanine-synthesizing transaminase: JM49_09740.
L-Valine <=> 3-Methyl-2-oxobutanoic acid. L-Valine + H2O + NAD+ <=> 3-Methyl-2-oxobutanoic acid + Ammonia + NADH + H+ (R01434, EC 1.4.1.9). Catalysed by leucine dehydrogenase: JM49_25405.
L-Isoleucine <=> (S)-3-Methyl-2-oxopentanoic acid. L-Isoleucine + NAD+ + H2O <=> (S)-3-Methyl-2-oxopentanoic acid + Ammonia + NADH + H+ (R02196, EC 1.4.1.9). Catalysed by leucine dehydrogenase: JM49_25405.
2-Oxoglutarate <=> Succinyl-CoA. 2-Oxoglutarate + CoA + NAD+ <=> Succinyl-CoA + CO2 + NADH + H+ (R08549, EC 1.2.1.105). Catalysed by 2-oxoglutarate dehydrogenase E1 component: JM49_21710; dihydrolipoyl dehydrogenase: JM49_00365, JM49_18440, JM49_21700; 2-oxoglutarate dehydrogenase E2 component (dihydrolipoamide succinyltransferase): JM49_21705.
L-Glutamate <=> 2-Oxoglutarate. 2 L-Glutamate + NADP+ <=> L-Glutamine + 2-Oxoglutarate + NADPH + H+ (R00114, EC 1.4.1.13). Catalysed by glutamate synthase (NADPH) large chain: gltB (JM49_28075); glutamate synthase (NADPH) small chain: JM49_28070.
L-Glutamate <=> L-Glutamyl 5-phosphate. ATP + L-Glutamate <=> ADP + L-Glutamyl 5-phosphate (R00239, EC 2.7.2.11). Catalysed by glutamate 5-kinase: JM49_04670.
L-Glutamate <=> N-Acetyl-L-glutamate. Acetyl-CoA + L-Glutamate <=> CoA + N-Acetyl-L-glutamate (R00259, EC 2.3.1.1). Catalysed by glutamate N-acetyltransferase / amino-acid N-acetyltransferase: argJ (JM49_07340); amino-acid N-acetyltransferase: JM49_01660.
N-Acetyl-L-glutamate <=> N-Acetyl-L-glutamate 5-phosphate. ATP + N-Acetyl-L-glutamate <=> ADP + N-Acetyl-L-glutamate 5-phosphate (R02649, EC 2.7.2.8). Catalysed by acetylglutamate kinase: JM49_01030.
L-Glutamate + L-Aspartate 4-semialdehyde <=> 2-Oxoglutarate + L-2,4-Diaminobutanoate (R06977, EC 2.6.1.76). Catalysed by diaminobutyrate-2-oxoglutarate transaminase: JM49_10025, JM49_14840.
Uroporphyrinogen I <=> Coproporphyrinogen I. Uroporphyrinogen I <=> Coproporphyrinogen I + 4 CO2 (R04972, EC 4.1.1.37). Catalysed by uroporphyrinogen decarboxylase: hemE.
Protoporphyrin <=> Magnesium protoporphyrin. ATP + Protoporphyrin + Magnesium cation + H2O <=> ADP + Orthophosphate + Magnesium protoporphyrin + 2 H+ (R03877, EC 6.6.1.1). Catalysed by magnesium chelatase subunit I: JM49_12360.
Heme <=> Heme O. Heme + H2O + trans,trans-Farnesyl diphosphate <=> Heme O + Diphosphate (R07411, EC 2.5.1.141). Catalysed by heme o synthase: JM49_06165, JM49_30210.
Heme O <=> Heme A. Heme O + H2O + 2 Acceptor <=> Heme A + 2 Reduced acceptor (R07412, EC 1.17.99.9). Catalysed by heme a synthase: JM49_30215.
Heme <=> Biliverdin-IX-delta. Heme + 3 Reduced acceptor + 3 Oxygen <=> Biliverdin-IX-delta + CO + Fe2+ + 3 Acceptor + 3 H2O (R11816, EC 1.14.99.58). Catalysed by heme oxygenase (biliverdin-IX-beta and delta-forming): JM49_07775; heme oxygenase (biliverdin-IX-beta and delta-forming): JM49_07010.
3-Phospho-D-glycerate <=> 3-Phospho-D-glyceroyl phosphate. ATP + 3-Phospho-D-glycerate <=> ADP + 3-Phospho-D-glyceroyl phosphate (R01512, EC 2.7.2.3). Catalysed by phosphoglycerate kinase: JM49_02460.
3-Phospho-D-glycerate <=> 3-Phosphonooxypyruvate. 3-Phospho-D-glycerate + NAD+ <=> 3-Phosphonooxypyruvate + NADH + H+ (R01513, EC 1.1.1.95). Catalysed by D-3-phosphoglycerate dehydrogenase / 2-oxoglutarate reductase: JM49_01800.
Glycine <=> Hydrogen cyanide. Glycine + 2 Acceptor <=> Hydrogen cyanide + CO2 + 2 Reduced acceptor (R05704, EC 1.4.99.5). Catalysed by hydrogen cyanide synthase HcnA: JM49_18115; hydrogen cyanide synthase HcnB: JM49_18110; hydrogen cyanide synthase HcnC: JM49_18105.
L-Serine <=> Pyruvate. L-Serine <=> Pyruvate + Ammonia (R00220, EC 4.3.1.17, 4.3.1.19). Catalysed by L-serine dehydratase: JM49_02615, JM49_07705, JM49_25365; threonine dehydratase: JM49_01835; L-serine/L-threonine ammonia-lyase: JM49_17130.
L-Serine <=> O-Phospho-L-serine. O-Phospho-L-serine + H2O <=> L-Serine + Orthophosphate (R00582, EC 3.1.3.3). Catalysed by phosphoserine phosphatase: JM49_27625; phosphoserine / homoserine phosphotransferase: thrH.
O-Phospho-L-serine <=> 3-Phosphonooxypyruvate. O-Phospho-L-serine + 2-Oxoglutarate <=> 3-Phosphonooxypyruvate + L-Glutamate (R04173, EC 2.6.1.52). Catalysed by phosphoserine aminotransferase: JM49_09305.
L-Serine <=> L-Cysteine. L-Serine + Hydrogen sulfide <=> L-Cysteine + H2O (R00891, EC 4.2.1.22). Catalysed by cystathionine beta-synthase: JM49_21640.
L-Serine <=> L-Cystathionine. L-Serine + L-Homocysteine <=> L-Cystathionine + H2O (R01290, EC 4.2.1.22). Catalysed by cystathionine beta-synthase: JM49_21640.
L-Cystathionine <=> L-Cysteine. L-Cystathionine + H2O <=> L-Cysteine + Ammonia + 2-Oxobutanoate (R01001, EC 4.4.1.1). Catalysed by cystathionine gamma-lyase: JM49_21645.
L-Homocysteine <=> L-Methionine. 5-Methyltetrahydrofolate + L-Homocysteine <=> Tetrahydrofolate + L-Methionine (R00946, EC 2.1.1.13). Catalysed by 5-methyltetrahydrofolate--homocysteine methyltransferase: JM49_12315.
2-(2'-Methylthio)ethylmalic acid <=> 3-(2'-Methylthio)ethylmalic acid (R08620, EC 4.2.1.170). Catalysed by 3-isopropylmalate/(R)-2-methylmalate dehydratase large subunit: JM49_20170.
2-Oxo-5-methylthiopentanoic acid <=> Homomethionine. 2-Oxo-5-methylthiopentanoic acid + L-Amino acid <=> Homomethionine + 2-Oxo acid (R08622, EC 2.6.1.-). Catalysed by branched-chain amino acid aminotransferase: JM49_18445.
L-Homocysteine <=> L-Methionine. 5-Methyltetrahydropteroyltri-L-glutamate + L-Homocysteine <=> Tetrahydropteroyltri-L-glutamate + L-Methionine (R04405, EC 2.1.1.14). Catalysed by 5-methyltetrahydropteroyltriglutamate--homocysteine methyltransferase: JM49_06755.
D-Glycerate <=> 2-Phospho-D-glycerate. D-Glycerate + ATP <=> 2-Phospho-D-glycerate + ADP (R08572, EC 2.7.1.165). Catalysed by glycerate 2-kinase: JM49_13965; glycerate 2-kinase: JM49_21875.
2-Phospho-D-glycerate <=> Phosphoenolpyruvate. 2-Phospho-D-glycerate <=> Phosphoenolpyruvate + H2O (R00658, EC 4.2.1.11). Catalysed by enolase 1/2/3: eno (JM49_24325).
2-Phospho-D-glycerate <=> 3-Phospho-D-glycerate (R01518, EC 5.4.2.12). Catalysed by 2,3-bisphosphoglycerate-independent phosphoglycerate mutase: JM49_28480.
Ammonia <=> Carbamoyl phosphate. ATP + Ammonia + HCO3- <=> ADP + Carbamoyl phosphate + H2O (R00150, EC 2.7.2.2). Catalysed by carbamate kinase: JM49_07730.
Ammonia <=> L-Glutamine. L-Glutamine + H2O <=> L-Glutamate + Ammonia (R00256, EC 3.5.1.2, 3.5.1.38, 6.3.5.5). Catalysed by glutaminase: JM49_16160; carbamoyl-phosphate synthase large subunit: carB; carbamoyl-phosphate synthase small subunit: JM49_26170; glutamin-(asparagin-)ase: JM49_20000.
L-Proline <=> (S)-1-Pyrroline-5-carboxylate. L-Proline + NAD+ <=> (S)-1-Pyrroline-5-carboxylate + NADH + H+ (R01248, EC 1.5.1.2). Catalysed by pyrroline-5-carboxylate reductase: JM49_02135.
L-Proline <=> (S)-1-Pyrroline-5-carboxylate. L-Proline + NADP+ <=> (S)-1-Pyrroline-5-carboxylate + NADPH + H+ (R01251, EC 1.5.1.2). Catalysed by pyrroline-5-carboxylate reductase: JM49_02135.
L-Proline <=> (S)-1-Pyrroline-5-carboxylate. L-Proline + Quinone <=> (S)-1-Pyrroline-5-carboxylate + Hydroquinone (R01253, EC 1.5.5.2). Catalysed by RHH-type transcriptional regulator, proline utilization regulon repressor / proline dehydrogenase / delta 1-pyrroline-5-carboxylate dehydrogenase: putA (JM49_27865).
ATP + Glycerol <=> ADP + sn-Glycerol 3-phosphate (R00847, EC 2.7.1.30). Catalysed by glycerol kinase: glpK (JM49_06870).
Links D-Glyceraldehyde and D-Glycerate. D-Glyceraldehyde + NAD+ + H2O <=> D-Glycerate + NADH + H+ (R01752, EC 1.2.1.3). Catalysed by aldehyde dehydrogenase (NAD+): JM49_17595.
Links Triacylglycerol and 1,2-Diacyl-sn-glycerol. Triacylglycerol + H2O <=> 1,2-Diacyl-sn-glycerol + Fatty acid (R02250, EC 3.1.1.3). Catalysed by triacylglycerol lipase: JM49_27295.
